Path2Models BMID000000142635: Glycine, serine and threonine metabolism
Organism: Mycoplasma gallisepticum NC06_2006.080-5-2P
5 reactions and 3 genes.
The model assigns no subsystems; reactions are grouped by the KEGG pathway of their KEGG reaction, so a group may be only a fragment of its pathway. Arrows are two-way because the pipeline did not curate directions.

1. 2-Phospho-D-glycerate 2,3-phosphomutase (MNXR4195_i), EC 5.4.2.1, 5.4.2.4
   3-phospho-D-glycerate <=> 2-phospho-D-glycerate  (intracellular)
   Genes: HFMG06NCA_4413
   KEGG R01518

2. dihydrolipoylprotein:NAD+ oxidoreductase (MNXR2572_i), EC 1.8.1.4
   H(+) + NADH(2-) + lipoylprotein <=> dihydrolipoylprotein + NAD(+)  (intracellular)
   Genes: HFMG06NCA_3590
   KEGG R03815

3. S-aminomethyldihydrolipoylprotein:(6S)-tetrahydrofolate aminomethyltransferase (ammonia-forming) (MNXR55550_i), EC 2.1.2.10
   NH4(+) + dihydrolipoylprotein + (6R)-5,10-methylenetetrahydrofolate <=> (6S)-5,6,7,8-tetrahydrofolate + S(8)-aminomethyldihydrolipoylprotein  (intracellular)
   Genes: HFMG06NCA_2173
   KEGG R04125

4. 5,10-Methylenetetrahydrofolate:glycine hydroxymethyltransferase (MNXR2619_i), EC 2.1.2.1
   (6R)-5,10-methylenetetrahydrofolate + H2O + glycine <=> L-serine + (6S)-5,6,7,8-tetrahydrofolate  (intracellular)
   Genes: HFMG06NCA_2173
   KEGG R00945

5. L-Serine:glyoxylate aminotransferase (MNXR5465_i), EC 2.6.1.45
   L-serine + glyoxylate <=> glycine + 3-hydroxypyruvate  (intracellular)
   Genes: HFMG06NCA_2173
   KEGG R00588

Genes: HFMG06NCA_4413, HFMG06NCA_2173, HFMG06NCA_3590